A KEGG organism pathway
Organism: Sphingobium sp. AntQ-1 (Prokaryotes > Bacteria > Alphaproteobacteria > Sphingobium)
The steps and any description are KEGG's general ones. This genome's genes are matched to them by orthology.
Only part of this genome's gene assignments is listed here.

[Reactions]
Daidzin => Daidzein. Daidzin + H2O <=> Daidzein + beta-D-Glucose (R13051, EC 3.2.1.21). Catalysed by beta-glucosidase: sphantq_01372, sphantq_03225; beta-glucosidase: bglA (sphantq_00964), gghA (sphantq_03748).
Genistin => Genistein. Genistin + H2O <=> Genistein + beta-D-Glucose (R13052, EC 3.2.1.21). Catalysed by beta-glucosidase: sphantq_01372, sphantq_03225; beta-glucosidase: bglA, gghA.
Isoquercitrin => Quercetin. Isoquercitrin + H2O <=> Quercetin + beta-D-Glucose (R13065, EC 3.2.1.21). Catalysed by beta-glucosidase: sphantq_01372, sphantq_03225; beta-glucosidase: bglA, gghA.
Naringenin 7-O-beta-D-glucoside => Naringenin. Naringenin 7-O-beta-D-glucoside + H2O <=> Naringenin + beta-D-Glucose (R13081, EC 3.2.1.21). Catalysed by beta-glucosidase: sphantq_01372, sphantq_03225; beta-glucosidase: bglA, gghA.

Name of this pathway: Degradation of flavonoids - Sphingobium sp. AntQ-1
KEGG pathway spag00946
Class: Metabolism > Biosynthesis of other secondary metabolites
